AGORA2 Escherichia coli 99 0815: Valine, leucine, and isoleucine metabolism
Organism: Escherichia coli 99 0815
32 reactions and 37 genes.

reaction | equation | compartment | EC | gene rule | PMID
acyl-CoA dehydrogenase (Isobutiryl-CoA) | 2 isobutyryl-CoA(4-) + O2 → 2 2-Methylprop-2-enoyl-CoA + 2 H2O | cytosol | 1.3.8.1 | BC13_RS22425 | -
(2S)-alpha-Leucine 2,3-aminomutase | L-leucine ⇌ (3R)-beta-Leucine | cytosol | - | BC13_RS11010 | -
dihydroxy-acid dehydratase (2,3-dihydroxy-3-methylbutanoate) | (R)-2,3-Dihydroxy-3-methylbutanoate → 3-methyl-2-oxobutanoate + H2O | cytosol | 4.2.1.9 | 1005433.3.4396.peg | -
3-methyl-2-oxobutanoate synthase | 3-Carboxy-3-hydroxy-4-methylpentanoate + CoA + H+ ⇌ 3-methyl-2-oxobutanoate + Acetyl-CoA + H2O | cytosol | 2.3.3.13, 4.1.3.12 | 1005433.3.127.peg | -
Valine Transaminase | 2-Oxoglutarate + L-valine ⇌ 3-methyl-2-oxobutanoate + L-glutamate | cytosol | 2.6.1.42, 2.6.1.6 | 1005433.3.4395_18.peg | -
Valine-pyruvate aminotransferase, reversible | Pyruvate + L-valine ⇌ 3-methyl-2-oxobutanoate + L-alanine | cytosol | 2.6.1.66 | 1005433.3.4159.peg | -
Isoleucine Transaminase | 2-Oxoglutarate + L-isoleucine ⇌ 3-methyl-2-oxopentanoate + L-glutamate | cytosol | 2.6.1.42 | 1005433.3.4395_18.peg | -
2-oxoisovalerate dehydrogenase (acylating; 3-methyl-2-oxopentanoate) | 3-methyl-2-oxopentanoate + CoA + NAD+ → 2-methylbutanoyl-CoA(4-) + CO2 + NADH | cytosol | 1.2.1.25 | - | -
(S)-2-methylbutanoyl-CoA:oxygen 2,3-oxidoreductase | 2 2-methylbutanoyl-CoA(4-) + O2 → 2 2-methylcrotonoyl-CoA(4-) + 2 H2O | cytosol | 1.3.8.1 | BC13_RS22425 | -
Leucine Transaminase | 2-Oxoglutarate + L-leucine ⇌ 4-methyl-2-oxopentanoate + L-glutamate | cytosol | 2.6.1.42, 2.6.1.6, 2.6.1.67 | 1005433.3.4395_18.peg | -
2-oxoisovalerate dehydrogenase (acylating; 4-methyl-2-oxopentaoate) | 4-methyl-2-oxopentanoate + CoA + NAD+ ⇌ CO2 + Isovaleryl-CoA + NADH | cytosol | 1.2.1.25 | - | -
3 hydroxyisobutyrate dehydrogenase | 3-hydroxy-2-methylpropanoate + NAD+ → 2-methyl-3-oxopropanoate + H+ + NADH | cytosol | 1.1.1.31 | BC13_RS10665 or BC13_RS03325 | -
(2R,3S)-3-methylmalate:NAD+ oxidoreductase | D-erythro-3-Methylmalate + NAD+ → 2-Oxobutanoate + CO2 + NADH | cytosol | - | 1005433.3.126.peg | -
(S)-2-Aceto-2-hydroxybutanoate pyruvate-lyase (carboxylating) | 2-Oxobutanoate + Hydroxy ethyl Thiamin diphosphate ⇌ (S)-2-Aceto-2-hydroxybutanoate + Thiamine diphosphate | cytosol | 2.2.1.6 | 1005433.3.130_6.peg or 1005433.3.131_7.peg or 1005433.3.4308_7.peg or 1005433.3.4309_6.peg or 1005433.3.4393_6.peg or 1005433.3.4394_7.peg | -
(S)-2-Aceto-2-hydroxybutanoate isomerase | (S)-2-Aceto-2-hydroxybutanoate ⇌ (R)-3-Hydroxy-3-methyl-2-oxopentanoate | cytosol | 1.1.1.86, 5.4.99.3 | (WP_001301798.1 or BC13_RS03660) or (BC13_RS03660 or WP_001301798.1) | -
(R)-2,3-Dihydroxy-3-methylpentanoate:NADP+ oxidoreductase | (R)-2,3-Dihydroxy-3-methylpentanoate + NADP+ ⇌ (R)-3-Hydroxy-3-methyl-2-oxopentanoate + H+ + NADPH | cytosol | 1.1.1.86 | (WP_001301798.1 or BC13_RS03660) or (BC13_RS03660 or WP_001301798.1) | -
ketol-acid reductoisomerase (2-Acetolactate) | (S)-2-Aceto-2-hydroxybutanoate + H+ + NADPH ⇌ (R)-2,3-Dihydroxy-3-methylpentanoate + NADP+ | cytosol | 1.1.1.86 | 1005433.3.4399.peg | -
Dihydroxy-acid dehydratase (2,3-dihydroxy-3-methylpentanoate) | (R)-2,3-Dihydroxy-3-methylpentanoate → 3-methyl-2-oxopentanoate + H2O | cytosol | 4.2.1.9 | 1005433.3.4396.peg | -
pyruvatethiamin diphosphate acetaldehydetransferase | H+ + Pyruvate + Thiamine diphosphate → CO2 + Hydroxy ethyl Thiamin diphosphate | cytosol | 2.2.1.6 | ((WP_001301948.1 or BC13_RS04110 or BC13_RS23240 or BC13_RS03685) and (BC13_RS03690 or BC13_RS23245 or BC13_RS04105)) or (BC13_RS23075 or WP_000003820.1) or (WP_000751612.1 or WP_000168421.1) | -
2-Acetolactate pyruvate-lyase (carboxylating) | (S)-2-Acetolactate + Thiamine diphosphate ⇌ Hydroxy ethyl Thiamin diphosphate + Pyruvate | cytosol | 2.2.1.6 | 1005433.3.130_6.peg or 1005433.3.131_7.peg or 1005433.3.4308_7.peg or 1005433.3.4309_6.peg or 1005433.3.4393_6.peg or 1005433.3.4394_7.peg | -
acetolactate synthase | H+ + 2 Pyruvate → (S)-2-Acetolactate + CO2 | cytosol | 2.2.1.6 | WP_000751612.1 or WP_000168421.1 | -
(S)-2-Acetolactate isomerase | (S)-2-Acetolactate ⇌ 2-Oxo-3-hydroxyisovalerate | cytosol | 5.4.99.3, 1.1.1.86 | 1005433.3.4399.peg | -
ketol-acid reductoisomerase (2,3-dihydroxy-3-methylbutanoate) | (R)-2,3-Dihydroxy-3-methylbutanoate + NADP+ ⇌ 2-Oxo-3-hydroxyisovalerate + H+ + NADPH | cytosol | 1.1.1.86 | 1005433.3.4399.peg | -
ketol-acid reductoisomerase (2,3-dihydroxy-3-methylbutanoate) | (R)-2,3-Dihydroxy-3-methylbutanoate + NADP+ ⇌ (S)-2-Acetolactate + H+ + NADPH | cytosol | 1.1.1.86 | 1005433.3.4399.peg | -
Lipoamide synthase | S-Acetyldihydrolipoamide + Thiamine diphosphate → Hydroxy ethyl Thiamin diphosphate + lipoamide | cytosol | 1.2.4.1 | BC13_RS23075 or WP_000003820.1 | -
3-isopropylmalate dehydrogenase (EC 1.1.1.85) | 3-Carboxy-2-hydroxy-4-methylpentanoate + NAD+ ⇌ 3-Carboxy-4-methyl-2-oxopentanoate + H+ + NADH | cytosol | 1.1.1.85 | 1005433.3.126.peg | -
2-Oxo-4-methyl-3-carboxypentanoate decarboxylation | 3-Carboxy-4-methyl-2-oxopentanoate + H+ → 4-methyl-2-oxopentanoate + CO2 | cytosol | 1.1.1.85 | - | -
3-isopropylmalate dehydratase | 3-Carboxy-2-hydroxy-4-methylpentanoate ⇌ 2-Isopropylmaleate + H2O | cytosol | 4.2.1.33 | 1005433.3.124_16.peg or 1005433.3.125_15.peg | -
2-isopropylmalate hydratase | 2-Isopropylmaleate + H2O ⇌ 3-Carboxy-3-hydroxy-4-methylpentanoate | cytosol | 4.2.1.33 | 1005433.3.124_16.peg or 1005433.3.125_15.peg | -
2-Methylacetyl-CoA thiolase | 2-methylacetoacetyl-CoA(4-) + CoA → Acetyl-CoA + Propanoyl-CoA | cytosol | 2.3.1.16 | BC13_RS10660 or BC13_RS03330 or WP_000438736.1 or WP_000531969.1 | -
Methylmalonyl Coenzyme A Decarboxylase | H+ + (S)-methylmalonyl-CoA(5-) → CO2 + Propanoyl-CoA | cytosol | 4.1.1.9 | BC13_RS07845 or WP_000122080.1 | -
(2R,3S)-2-methylmalyl-CoA hydro-lyase (2-methylfumaryl-CoA-forming) | L-erythro-3-Methylmalyl-CoA ⇌ H2O + H+ + Mesaconyl-CoA | cytosol | - | BC13_RS03325 or BC13_RS10665 | -

Genes: WP_001301798.1, BC13_RS03660, 1005433.3.127.peg, 1005433.3.130_6.peg, 1005433.3.131_7.peg, 1005433.3.4308_7.peg, 1005433.3.4309_6.peg, 1005433.3.4393_6.peg, 1005433.3.4394_7.peg, WP_000751612.1, WP_000168421.1, WP_001301948.1, BC13_RS04110, BC13_RS23240, BC13_RS03685, BC13_RS03690, BC13_RS23245, BC13_RS04105, BC13_RS23075, WP_000003820.1, BC13_RS22425, 1005433.3.4399.peg, BC13_RS11010, 1005433.3.4396.peg, BC13_RS10665, BC13_RS03325, 1005433.3.4395_18.peg, 1005433.3.126.peg, 1005433.3.124_16.peg, 1005433.3.125_15.peg, BC13_RS10660, BC13_RS03330, WP_000438736.1, WP_000531969.1, BC13_RS07845, WP_000122080.1, 1005433.3.4159.peg